Fatty acid elongation in Acinetobacter sp. ANC 3813
Subsystem of 1977873.0 (lanl/friendlyNets), a genome-scale metabolic model of Acinetobacter sp. ANC 3813. It holds 14 reactions and 29 genes.
The model file names no subsystems; reactions are grouped by the subsystem or pathway that their identifiers have in BiGG, VMH, KEGG or MetaCyc, so a group may be only a fragment of its pathway.

- Hexanoyl-CoA + Acetyl-CoA <-> 3-Oxooctanoyl-CoA + CoA in the cytosol. Hexanoyl-CoA:acetyl-CoA C-acyltransferase (EC 2.3.1.16), encoded by WP_086211692.1 or WP_086212739.1 or WP_086212732.1 or WP_086214379.1 or WP_086214032.1 or WP_086213667.1.
- (S)-Hydroxydecanoyl-CoA <-> (2E)-Decenoyl-CoA + H2O in the cytosol. (S)-Hydroxydecanoyl-CoA hydro-lyase (EC 4.2.1.17, 4.2.1.74), encoded by WP_086211695.1 or WP_086213443.1 or WP_086211517.1 or WP_086212570.1 or WP_228147405.1 or WP_086211493.1 or WP_086212379.1 or WP_086211747.1 or WP_086211696.1 or WP_086214378.1 or WP_086212251.1 or WP_086212237.1 or WP_086211494.1.
- (S)-3-Hydroxydodecanoyl-CoA <-> H2O + (2E)-Dodecenoyl-CoA in the cytosol. (S)-3-Hydroxydodecanoyl-CoA hydro-lyase (EC 4.2.1.17, 4.2.1.74), encoded by WP_086211695.1 or WP_086213443.1 or WP_086211517.1 or WP_086212570.1 or WP_228147405.1 or WP_086211493.1 or WP_086212379.1 or WP_086211747.1 or WP_086211696.1 or WP_086214378.1 or WP_086212251.1 or WP_086212237.1 or WP_086211494.1.
- (S)-3-Hydroxyhexadecanoyl-CoA <-> (2E)-Hexadecenoyl-CoA + H2O in the cytosol. (S)-3-Hydroxyhexadecanoyl-CoA hydro-lyase (EC 4.2.1.17, 4.2.1.74), encoded by WP_086211695.1 or WP_086213443.1 or WP_086211517.1 or WP_086212570.1 or WP_228147405.1 or WP_086211493.1 or WP_086212379.1 or WP_086211747.1 or WP_086211696.1 or WP_086214378.1 or WP_086212251.1 or WP_086212237.1 or WP_086211494.1.
- Acetyl-CoA + Octanoyl-CoA <-> 3-Oxodecanoyl-CoA + CoA in the cytosol. Octanoyl-CoA:acetyl-CoA C-acyltransferase (EC 2.3.1.16), encoded by WP_086211692.1 or WP_086212739.1 or WP_086212732.1 or WP_086214379.1 or WP_086214032.1 or WP_086213667.1 or WP_086211692.1 or WP_086212739.1 or WP_086212732.1 or WP_086214379.1 or WP_086214032.1 or WP_086213667.1.
- Acetyl-CoA + Myristoyl-CoA <-> 3-Oxopalmitoyl-CoA + CoA in the cytosol. myristoyl-CoA:acetylCoA C-myristoyltransferase (EC 2.3.1.155, 2.3.1.16), encoded by WP_086211692.1 or WP_086212739.1 or WP_086212732.1 or WP_086214379.1 or WP_086214032.1 or WP_086213667.1.
- (S)-Hydroxyoctanoyl-CoA <-> H2O + (2E)-Octenoyl-CoA in the cytosol. (S)-Hydroxyoctanoyl-CoA hydro-lyase (EC 4.2.1.17, 4.2.1.74), encoded by WP_086211695.1 or WP_086213443.1 or WP_086211517.1 or WP_086212570.1 or WP_228147405.1 or WP_086211493.1 or WP_086212379.1 or WP_086211747.1 or WP_086211696.1 or WP_086214378.1 or WP_086212251.1 or WP_086212237.1 or WP_086211494.1.
- Acetyl-CoA + Decanoyl-CoA <-> 3-Oxododecanoyl-CoA + CoA in the cytosol. Decanoyl-CoA:acetyl-CoA C-acyltransferase (EC 2.3.1.16), encoded by WP_086211692.1 or WP_086212739.1 or WP_086212732.1 or WP_086214379.1 or WP_086214032.1 or WP_086213667.1 or WP_086211692.1 or WP_086212739.1 or WP_086212732.1 or WP_086214379.1 or WP_086214032.1 or WP_086213667.1.
- (S)-Hydroxyhexanoyl-CoA + NAD <-> 3-Oxohexanoyl-CoA + NADH + H+ in the cytosol. (S)-Hydroxyhexanoyl-CoA:NAD+ oxidoreductase (EC 1.1.1.211, 1.1.1.35), encoded by WP_228147405.1 or WP_086211493.1 or WP_086211747.1 or WP_086211696.1 or WP_086212258.1 or WP_086214378.1 or WP_086212237.1 or WP_086212740.1.
- Acetyl-CoA + Butyryl-CoA <-> CoA + 3-Oxohexanoyl-CoA in the cytosol. butanoyl-CoA:acetyl-CoA C-butanoyltransferase (EC 2.3.1.16, 2.3.1.9), encoded by WP_086211692.1 or WP_086212739.1 or WP_086212732.1 or WP_086214379.1 or WP_086214032.1 or WP_086213667.1 or WP_265733471.1 or WP_086214263.1 or WP_086211720.1 or WP_086211492.1 or WP_086211748.1 or WP_086212739.1 or WP_086212041.1 or WP_086212732.1 or WP_086211692.1 or WP_086213667.1 or WP_086212259.1.
- H2O + Palmitoyl-CoA -> CoA + H+ + Palmitate in the cytosol. Palmitoyl-CoA hydrolase (EC 3.1.2.2, 3.1.2.22), encoded by WP_086213065.1.
- (S)-3-Hydroxytetradecanoyl-CoA <-> H2O + (2E)-Tetradecenoyl-CoA in the cytosol. (S)-3-Hydroxytetradecanoyl-CoA hydro-lyase (EC 4.2.1.17, 4.2.1.74), encoded by WP_086211695.1 or WP_086213443.1 or WP_086211517.1 or WP_086212570.1 or WP_228147405.1 or WP_086211493.1 or WP_086212379.1 or WP_086211747.1 or WP_086211696.1 or WP_086214378.1 or WP_086212251.1 or WP_086212237.1 or WP_086211494.1.
- (S)-Hydroxyhexanoyl-CoA <-> H2O + (2E)-Hexenoyl-CoA in the cytosol. (S)-Hydroxyhexanoyl-CoA hydro-lyase (EC 4.2.1.-, 4.2.1.17, 4.2.1.74), encoded by WP_086211695.1 or WP_086213443.1 or WP_086211517.1 or WP_086212570.1 or WP_228147405.1 or WP_086211493.1 or WP_086212379.1 or WP_086211747.1 or WP_086211696.1 or WP_086214378.1 or WP_086212251.1 or WP_086212237.1 or WP_086211494.1.
- Acetyl-CoA + Lauroyl-CoA <-> 3-Oxotetradecanoyl-CoA + CoA in the cytosol. Lauroyl-CoA:acetyl-CoA C-acyltransferase (EC 2.3.1.16), encoded by WP_086211692.1 or WP_086212739.1 or WP_086212732.1 or WP_086214379.1 or WP_086214032.1 or WP_086213667.1 or WP_086211692.1 or WP_086212739.1 or WP_086212732.1 or WP_086214379.1 or WP_086214032.1 or WP_086213667.1.

Genes: WP_086211692.1, WP_086212739.1, WP_086212732.1, WP_086214379.1, WP_086214032.1, WP_086213667.1, WP_086211695.1, WP_086213443.1, WP_086211517.1, WP_086212570.1, WP_228147405.1, WP_086211493.1, WP_086212379.1, WP_086211747.1, WP_086211696.1, WP_086214378.1, WP_086212251.1, WP_086212237.1, WP_086211494.1, WP_086212258.1, WP_086212740.1, WP_086213065.1, WP_265733471.1, WP_086214263.1, WP_086211720.1, WP_086211492.1, WP_086211748.1, WP_086212041.1, WP_086212259.1